Terpenoid backbone biosynthesis in Listeria seeligeri serovar 1/2b (strain ATCC 35967 / DSM 20751 / CIP 100100 / SLCC 3954)
Subsystem of Path2Models BMID000000141175, a genome-scale metabolic model of Listeria seeligeri serovar 1/2b (strain ATCC 35967 / DSM 20751 / CIP 100100 / SLCC 3954). It holds 21 reactions and 33 genes.
The model assigns no subsystems; reactions are grouped by the KEGG pathway of their KEGG reaction, so a group may be only a fragment of its pathway. Arrows are two-way because the pipeline did not curate directions.

1. acetyl-CoA:acetoacetyl-CoA C-acetyltransferase (thioester-hydrolysing, carboxymethyl-forming), EC 2.3.3.10, 4.1.3.5
   H(+) + CoA + (3S)-3-hydroxy-3-methylglutaryl-CoA(5-) ⇌ acetoacetyl-CoA(4-) + H2O + acetyl-CoA(4-)  (intracellular)
   Genes: LSE_RS06630 [lse_1334]

2. Acetyl-CoA:acetyl-CoA C-acetyltransferase, EC 2.3.1.16, 2.3.1.9
   CoA + acetoacetyl-CoA(4-) ⇌ 2 acetyl-CoA(4-)  (intracellular)
   Genes: LSE_RS06625 [lse_1333]

3. 1-Deoxy-D-xylulose-5-phosphate pyruvate-lyase (carboxylating), EC 2.2.1.7
   H(+) + pyruvate + D-glyceraldehyde 3-phosphate ⇌ CO(2) + 1-deoxy-D-xylulose 5-phosphate(2-)  (intracellular)
   Genes: dxs [lse_1281] or MetaCyc_GI10_1304_MONOMER

4. ATP:(R)-5-diphosphomevalonate carboxy-lyase (adding ATP; isopentenyl-diphosphate-forming), EC 4.1.1.33
   H(+) + CO(2) + ADP + Isopentenyl diphosphate + phosphate ⇌ ATP + (R)-Mevalonate-5-diphosphate  (intracellular)
   Genes: mvaD [lse_0011] or MetaCyc_GI10_11_MONOMER

5. ATP:(R)-5-phosphomevalonate phosphotransferase, EC 2.7.4.2
   (R)-Mevalonate-5-diphosphate + ADP ⇌ H(+) + ATP + (R)-5-phosphonatomevalonate(3-)  (intracellular)
   Genes: LSE_RS00060 [lse_0012] or MetaCyc_GI10_12_MONOMER

6. ATP:(R)-mevalonate 5-phosphotransferase, EC 2.7.1.36
   H(+) + (R)-5-phosphonatomevalonate(3-) + ADP ⇌ ATP + (R)-mevalonate  (intracellular)
   Genes: mvk [lse_0010] or MetaCyc_GI10_10_MONOMER

7. (R)-Mevalonate:NAD+ oxidoreductase (CoA-acetylating), EC 1.1.1.88
   2 H(+) + 2 NADH(2-) + (3S)-3-hydroxy-3-methylglutaryl-CoA(5-) ⇌ CoA + (R)-mevalonate + 2 NAD(+)  (intracellular)
   Genes: LSE_RS03640 [lse_0725]

8. (R)-Mevalonate:NADP+ oxidoreductase (CoA acylating), EC 1.1.1.34
   2 H(+) + (3S)-3-hydroxy-3-methylglutaryl-CoA(5-) + 2 NADPH ⇌ CoA + (R)-mevalonate + 2 NADP(+)  (intracellular)
   Genes: LSE_RS03640 [lse_0725] or MetaCyc_GI10_742_MONOMER

9. 1-Deoxy-D-xylulose-5-phosphate isomeroreductase, EC 1.1.1.267
   H(+) + NADPH + 1-deoxy-D-xylulose 5-phosphate(2-) ⇌ 2-C-methyl-D-erythritol 4-phosphate(2-) + NADP(+)  (intracellular)
   Genes: LSE_RS06130 [lse_1233] or MetaCyc_GI10_1256_MONOMER

10. CTP: 2-C-Methyl-D-erythritol 4-phosphate cytidylyltransferase, EC 2.7.7.60
   H(+) + diphosphate(3-) + 4-CDP-2-C-methyl-D-erythritol(2-) ⇌ H(+) + 2-C-methyl-D-erythritol 4-phosphate(2-) + CTP(3-)  (intracellular)
   Genes: ispD [lse_0221] or LSE_RS04905 [lse_0976] or MetaCyc_GI10_237_MONOMER or MetaCyc_GI10_998_MONOMER

11. isopentenyl-diphosphate:NAD(P)+ oxidoreductase, EC 1.17.1.2
   H2O + NADP(+) + Isopentenyl diphosphate ⇌ H(+) + NADPH + 1-hydroxy-2-methyl-2-(E)-butenyl 4-diphosphate  (intracellular)

12. dimethyallyl diphosphate:NADP+ oxidoreductase, EC 1.17.1.2
   Dimethylallyl diphosphate + H2O + NADP(+) ⇌ H(+) + NADPH + 1-hydroxy-2-methyl-2-(E)-butenyl 4-diphosphate  (intracellular)

13. (E)-4-hydroxy-3-methylbut-2-en-1-yl-diphosphate:oxidized ferredoxin oxidoreductase (hydrating), EC 1.17.7.1
   H(+) + 2-C-methyl-D-erythritol 2,4-cyclic diphosphate(2-) + 2 reduced ferredoxin ⇌ 2 oxidized ferredoxin + H2O + 1-hydroxy-2-methyl-2-(E)-butenyl 4-diphosphate  (intracellular)

14. ATP:4-(Cytidine 5'-diphospho)-2-C-methyl-D-erythritol 2-phosphotransferase, EC 2.7.1.148
   H(+) + 4-CDP-2-C-methyl-D-erythritol 2-phosphate + ADP ⇌ 4-CDP-2-C-methyl-D-erythritol(2-) + ATP  (intracellular)
   Genes: ispE [lse_0167] or MetaCyc_GI10_168_MONOMER

15. Isopentenyl-diphosphate delta3-delta2-isomerase, EC 5.3.3.2
   Dimethylallyl diphosphate ⇌ Isopentenyl diphosphate  (intracellular)
   Genes: fni [lse_1300] or MetaCyc_GI10_1323_MONOMER

16. GPPSYN-RXN, EC 2.5.1.1, 2.5.1.10, 2.5.1.29
   Dimethylallyl diphosphate + Isopentenyl diphosphate ⇌ Geranyl diphosphate + diphosphate(3-)  (intracellular)
   Genes: LSE_RS06360 [lse_1279] or MetaCyc_GI10_1302_MONOMER

17. Geranyl-diphosphate:isopentenyl-diphosphate geranyltrans-transferase, EC 2.5.1.1, 2.5.1.10, 2.5.1.29
   Geranyl diphosphate + Isopentenyl diphosphate ⇌ diphosphate(3-) + Farnesyl diphosphate  (intracellular)
   Genes: LSE_RS06360 [lse_1279] or MetaCyc_GI10_1302_MONOMER

18. (2E,6E)-farnesyl-diphosphate:isopentenyl-diphosphate cistransferase (adding 8 isopentenyl units), EC 2.5.1.31
   Farnesyl diphosphate + 8 Isopentenyl diphosphate ⇌ 8 diphosphate(3-) + Undecaprenyl diphosphate  (intracellular)
   Genes: LSE_RS06120 [lse_1231] or MetaCyc_GI10_1254_MONOMER

19. trans,trans-Farnesyl-diphosphate:isopentenyl-diphosphate farnesyltranstransferase, EC 2.5.1.29
   Farnesyl diphosphate + Isopentenyl diphosphate ⇌ diphosphate(3-) + Geranylgeranyl diphosphate  (intracellular)
   Genes: LSE_RS06360 [lse_1279]

20. (2E,6E)-farnesyl-diphosphate:isopentenyl-diphosphate farnesyltranstransferase (adding 4 isopentenyl units), EC 2.5.1.30
   Farnesyl diphosphate + 4 Isopentenyl diphosphate ⇌ 4 diphosphate(3-) + all-trans-Heptaprenyl diphosphate  (intracellular)
   Genes: hepT [lse_1916] or LSE_RS09660 [lse_1918] or eetB [lse_2545] or LSE_RS12960 [lse_2546] or MetaCyc_GI10_1967_MONOMER or MetaCyc_GI10_1969_MONOMER or MetaCyc_GI10_2630_MONOMER

21. 2-Phospho-4-(cytidine 5'-diphospho)-2-C-methyl-D-erythritol CMP-lyase (cyclizing), EC 4.6.1.12
   4-CDP-2-C-methyl-D-erythritol 2-phosphate ⇌ 2-C-methyl-D-erythritol 2,4-cyclic diphosphate(2-) + CMP  (intracellular)
   Genes: MetaCyc_GI10_237_MONOMER

Genes: LSE_RS06625, LSE_RS06630, dxs, MetaCyc_GI10_1304_MONOMER, LSE_RS06130, MetaCyc_GI10_1256_MONOMER, ispD, LSE_RS04905, MetaCyc_GI10_237_MONOMER, MetaCyc_GI10_998_MONOMER, ispE, MetaCyc_GI10_168_MONOMER, mvk, MetaCyc_GI10_10_MONOMER, LSE_RS03640, fni, MetaCyc_GI10_1323_MONOMER, mvaD, MetaCyc_GI10_11_MONOMER, LSE_RS00060, MetaCyc_GI10_12_MONOMER, LSE_RS06360, MetaCyc_GI10_1302_MONOMER, LSE_RS06120, MetaCyc_GI10_1254_MONOMER, hepT, LSE_RS09660, eetB, LSE_RS12960, MetaCyc_GI10_1967_MONOMER, MetaCyc_GI10_1969_MONOMER, MetaCyc_GI10_2630_MONOMER, MetaCyc_GI10_742_MONOMER